Pyrimidine catabolism in Escherichia coli 2860050
Subsystem of AGORA2 Escherichia coli 2860050, a genome-scale metabolic model of Escherichia coli 2860050, version 2.01. It holds 16 reactions and 19 genes.

reaction | equation | compartment | EC | gene rule | PMID
2DOHMC5DPT: ATP:2-deoxy-5-hydroxymethylcytidine-5-diphosphate phosphotransferase | 2-Deoxy-5-hydroxymethylcytidine-5-diphosphate + ATP <-> 2-Deoxy-5-hydroxymethylcytidine-5-triphosphate + ADP | cytosol | - | WP_000963837.1 | -
CSND: Cytosine Deaminase | cytosine + H2O + H+ -> Ammonium + uracil | cytosol | 3.5.4.1 | EC2860050_RS01535 or WP_001460519.1 | -
PYNP2r: Pyrimidine-Nucleoside Phosphorylase (Uracil) | phosphate + Uridine <-> alpha-D-Ribose 1-phosphate + uracil | cytosol | 2.4.2.2, 2.4.2.3 | WP_000045177.1 or EC2860050_RS21555 | -
DCTPAH: dCTP aminohydrolase (dUMP-forming) | dCTP + 2 H2O -> dUMP + Ammonium + Diphosphate | cytosol | - | WP_001711977.1 or EC2860050_RS12225 | -
NTD1: 5-Nucleotidase (dUMP) | dUMP + H2O -> Deoxyuridine + phosphate | cytosol | 3.1.3.5, 3.1.3.89 | EC2860050_RS02245 or EC2860050_RS15410 | -
DHPM1: Dihydropyrimidinase (5, 6-Dihydrouracil) | 5,6-dihydrouracil + H2O -> N-carbamoyl-beta-alaninate + H+ | cytosol | 3.5.2.2 | WP_001712037.1 or EC2860050_RS23230 | -
DHPM2: Dihydropyrimidinase (Dihydrothymine) | 5,6-dihydrothymine + H2O -> 3-Ureidoisobutyrate + H+ | cytosol | 3.5.2.2 | WP_001712037.1 or EC2860050_RS23230 | -
DUTPDP: DUTP Diphosphatase | dUTP + H2O -> dUMP + H+ + Diphosphate | cytosol | 3.6.1.-, 3.6.1.23, 3.6.1.9 | (EC2860050_RS20475 or WP_000976070.1) or (WP_001305111.1 or WP_001307079.1 or EC2860050_RS17590) | -
MCSNAH1r: 5-Methylcytosine aminohydrolase | 5-Methylcytosine + H2O + H+ -> Ammonium + Thymine | cytosol | 3.5.4.1 | EC2860050_RS01535 or WP_001460519.1 | -
TMDPP: Thymidine Phosphorylase | phosphate + Thymidine <-> 2-Deoxy-D-ribose 1-phosphate + Thymine | cytosol | 2.4.2.2, 2.4.2.4 | EC2860050_RS24905 or WP_001484146.1 | -
NTD2: 5-Nucleotidase (UMP) | H2O + UMP -> phosphate + Uridine | cytosol | 3.1.3.5 | EC2860050_RS02245 | -
NTD3: 5-Nucleotidase (dCMP) | dCMP + H2O -> Deoxycytidine + phosphate | cytosol | 3.1.3.5, 3.1.3.89 | EC2860050_RS02245 | -
DCYTD: Deoxycytidine Deaminase | Deoxycytidine + H2O + H+ -> Deoxyuridine + Ammonium | cytosol | 3.5.4.5 | (EC2860050_RS12225 or WP_001711977.1) or EC2860050_RS02480 | -
NTD4: 5-Nucleotidase (CMP) | CMP + H2O -> Cytidine + phosphate | cytosol | 3.1.3.5, 3.1.3.91 | EC2860050_RS02245 | -
CYTD: Cytidine Deaminase | Cytidine + H2O + H+ -> Ammonium + Uridine | cytosol | 3.5.4.5 | (WP_001711977.1 or EC2860050_RS12225) or EC2860050_RS02480 | -
NTD5: 5-Nucleotidase (dTMP) | dTMP + H2O -> phosphate + Thymidine | cytosol | 3.1.3.35, 3.1.3.5, 3.1.3.89 | EC2860050_RS02245 | -